EMBL GEMs Timonella senegalensis JC301: Glutamate metabolism
Organism: Timonella senegalensis JC301
3 reactions and 4 genes.
The model file names no subsystems; reactions are grouped by the subsystem or pathway that their identifiers have in BiGG, VMH, KEGG or MetaCyc, so a group may be only a fragment of its pathway.

reaction | equation | compartment | EC | gene rule | PMID
GLUN: Glutaminase | L-Glutamine + H2O => L-Glutamate + Ammonium | cytosol | 6.3.5.5 | WP_040594698.1 | -
GLUDy: Glutamate dehydrogenase (NADP) | L-Glutamate + H2O + Nicotinamide adenine dinucleotide phosphate <=> 2-Oxoglutarate + H+ + Nicotinamide adenine dinucleotide phosphate - reduced + Ammonium | cytosol | 1.4.1.4 | WP_019149229.1 | -
GLUSy: Glutamate synthase (NADPH) | 2-Oxoglutarate + L-Glutamine + H+ + Nicotinamide adenine dinucleotide phosphate - reduced => 2 L-Glutamate + Nicotinamide adenine dinucleotide phosphate | cytosol | 1.4.1.13 | WP_019147999.1 and WP_019148000.1 | -